Tropane, piperidine and pyridine alkaloid biosynthesis in Corynebacterium glutamicum (strain ATCC 13032 / K051)
Subsystem of Path2Models BMID000000142410, a genome-scale metabolic model of Corynebacterium glutamicum (strain ATCC 13032 / K051). It holds 2 reactions and 2 genes.
The model assigns no subsystems; reactions are grouped by the KEGG pathway of their KEGG reaction, so a group may be only a fragment of its pathway. Arrows are two-way because the pipeline did not curate directions.

1. L-Phenylalanine:2-oxoglutarate aminotransferase, EC 2.6.1.1, 2.6.1.24, 2.6.1.42, 2.6.1.5, 2.6.1.57, 2.6.1.58, 2.6.1.60, 2.6.1.7, 2.6.1.9
   2-oxoglutarate + L-phenylalanine ⇌ keto-phenylpyruvate + L-glutamate  (intracellular)
   Genes: WA5_0215 or WA5_2020
   KEGG R00694

2. L-phenylalanine:pyruvate aminotransferase, EC 2.6.1.58
   pyruvate + L-phenylalanine ⇌ keto-phenylpyruvate + L-alanine zwitterion  (intracellular)
   Genes: WA5_0215 or WA5_2020
   KEGG R00692

Genes: WA5_0215, WA5_2020